H. lacustris strain nies (asaldivar93/haematococcus_lacustris): Pyruvate metabolism
Organism: an organism or community that the file does not name
14 reactions and 11 genes.
The model file names no subsystems; reactions are grouped by the subsystem or pathway that their identifiers have in BiGG, VMH, KEGG or MetaCyc, so a group may be only a fragment of its pathway.

- Acetate + ATP + CoA -> Acetyl-CoA + AMP + Diphosphate in the cytoplasm. acetyl-CoA synthetase (EC 6.2.1.1), encoded by KAJ9519883.1.
- Acetate + ATP <-> Acetyl phosphate + ADP in the chloroplast. acetate kinase, chloroplast (EC 2.7.2.1, 2.7.2.15), encoded by KAJ9515494.1.
- Acetate + ATP <-> Acetyl phosphate + ADP in the mitochondrion. acetate kinase, mitochondrial (EC 2.7.2.1, 2.7.2.15), encoded by KAJ9515494.1.
- L-Lactate + NAD+ <-> H+ + NADH + Pyruvate in the chloroplast. L-lactate dehydrogenase (EC 1.1.1.27), encoded by KAJ9515540.1.
- CoA + Pyruvate -> Acetyl-CoA + Formate in the chloroplast. pyruvate formate lyase (EC 2.3.1.54), encoded by KAJ9523350.1.
- 3-Methyl-2-oxobutanoate + Acetyl-CoA + H2O -> 3-Carboxy-3-hydroxy-4-methylpentanoate + CoA + H+ in the chloroplast. 2-isopropylmalate synthase, chloroplast (EC 2.3.3.13), encoded by KAJ9522811.1.
- Acetyl-CoA + ATP + Bicarbonate -> Malonyl-CoA + ADP + Phosphate in the chloroplast. Acetyl-CoA carboxylase (EC 6.4.1.2), encoded by KAJ9513013.1.
- Acetaldehyde + H+ + NADPH -> Ethanol + NADP+ in the chloroplast. alcohol dehydrogenase (ethanol, NADP), chloroplast (EC 1.1.1.1, 1.1.1.184, 1.1.1.2), encoded by KAJ9506442.1.
- 2 Ferricytochrome c + L-Lactate -> 2 Ferrocytochrome c + 2 H+ + Pyruvate in the mitochondrion. L-lactate dehydrogenase (cytochrome), encoded by KAJ9510897.1.
- CoA + Pyruvate -> Acetyl-CoA + Formate in the mitochondrion. Formate C-acetyltransferase, mitochondrial (EC 2.3.1.54), encoded by KAJ9523350.1.
- Acetyl-CoA + 2 H+ + 2 NADH -> CoA + Ethanol + 2 NAD+ in the mitochondrion. acetaldehyde-CoA dehydrogenase, mitochondrial, encoded by KAJ9514286.1.
- H+ + Pyruvate -> Acetaldehyde + CO2 in the mitochondrion. pyruvate carboxy-lyase (acetaldehyde-forming) (EC 4.1.1.1), encoded by KAJ9505178.1.
- 2 Ferricytochrome c + D-Lactate -> 2 Ferrocytochrome c + 2 H+ + Pyruvate in the mitochondrion. D-lactate dehydrogenase (cytochrome), encoded by KAJ9532127.1.
- 2 Ferricytochrome c + L-Lactate -> 2 Ferrocytochrome c + 2 H+ + Pyruvate in the glyoxysome. L-Lactate dehydrogenase (ferricytochrome), encoded by KAJ9510897.1.

Genes: KAJ9522811.1, KAJ9519883.1, KAJ9523350.1, KAJ9515494.1, KAJ9513013.1, KAJ9515540.1, KAJ9505178.1, KAJ9506442.1, KAJ9510897.1, KAJ9532127.1, KAJ9514286.1